Pentose phosphate pathway in Porphyromonas catoniae F0037
Subsystem of 1127696.149 (emmamglass/ProbioticsAndWomensHealth), a genome-scale metabolic model of Porphyromonas catoniae F0037. It holds 12 reactions and 12 genes.
The model file names no subsystems; reactions are grouped by the subsystem or pathway that their identifiers have in BiGG, VMH, KEGG or MetaCyc, so a group may be only a fragment of its pathway.
Gene identifiers with a prefix, such as psl:Psta_4204, appear to be sequence matches in KEGG and can belong to other species.

reaction | equation | compartment | EC | gene rule | PMID
rxn01107_c: D-Glucono-1,5-lactone lactonohydrolase | Gluconolactone + H2O <-> GLCN + H+ | cytosol | 3.1.1.17 | psl:Psta_4204 | -
rxn34262_c: Phosphoglucomutase | Ribose 1-phosphate <-> alpha-D-Ribose 5-phosphate | cytosol | 5.4.2.2, 5.4.2.7 | pgn:PGN_1955 or salx:SALLE_v1c03860 | -
rxn34273_c: Transketolase | alpha-D-Ribose 5-phosphate + D-Xylulose5-phosphate <-> Glyceraldehyde3-phosphate + Sedoheptulose7-phosphate | cytosol | 2.2.1.1 | pgi:PG_1748 | -
rxn27536_c: D-Fructose 6-phosphate:D-glyceraldehyde-3-phosphate glycolaldehyde transferase | D-Xylulose5-phosphate + D-Erythrose4-phosphate <-> 6-O-phosphonato-beta-D-fructofuranose + Glyceraldehyde3-phosphate | cytosol | 2.2.1.1 | pgi:PG_1748 | -
rxn00784_c: 2-Deoxy-D-Ribose-5-Phosphate Acetaldehyde-Lyase (D-Glyceraldehyde-3-Phosphate-Forming) | deoxyribose-5-phosphate <-> Acetaldehyde + Glyceraldehyde3-phosphate | cytosol | 4.1.2.4 | pcre:NCTC12858_00527 | -
rxn27876_c: ATP:(R)-glycerate 2-phosphotransferase | Glycerate + ATP <-> 2-Phospho-D-glycerate + ADP + H+ | cytosol | 2.7.1.-, 2.7.1.165, 2.7.1.31 | caer:CSV91_07250 | -
rxn38273_c: 5-phosphoribose pyrophosphorylase | ATP + ribose-5-phosphate <-> AMP + H+ + PRPP | cytosol | 2.7.6.1 | pah:Poras_0855 | -
rxn38284_c: 5-phosphoribose isomerase | ribose-5-phosphate <-> D-Ribulose5-phosphate | cytosol | 5.3.1.6 | pgi:PG_1747 | -
rxn28146_c: Erythrose-4-Phosphate Epimerase | D-Ribulose5-phosphate <-> D-Xylulose5-phosphate | cytosol | 5.1.3.1 | pcre:NCTC12858_00516 | -
rxn38009_c: Phosphogluconate Dehydrogenase (Decarboxylating) | 6-Phospho-D-gluconate + NADP <-> CO2 + NADPH + D-Ribulose5-phosphate | cytosol | 1.1.1.351, 1.1.1.44 | bth:BT_1222 | -
rxn38115_c: 6-phosphoglucose dehydrogenase | NADP + beta-D-Glucose 6-phosphate <-> 6-phospho-D-glucono-1-5-lactone + NADPH + H+ | cytosol | 1.1.1.49 | pcag:NCTC12856_01516 | -
rxn19018_c: 6-Phosphogluconolactonase | H2O + 6-phospho-D-glucono-1-5-lactone <-> H+ + 6-Phospho-D-gluconate | cytosol | 3.1.1.31 | bfs:BF9343_1838 | -

Genes: pcre:NCTC12858_00516, bth:BT_1222, pgi:PG_1748, psl:Psta_4204, pgn:PGN_1955, salx:SALLE_v1c03860, caer:CSV91_07250, pah:Poras_0855, pcre:NCTC12858_00527, pgi:PG_1747, pcag:NCTC12856_01516, bfs:BF9343_1838